ModelinRefCondition_4adcho_c (bgoli/cbmpy-dev): Glyoxylate and dicarboxylate metabolism
Organism: an organism or community that the file does not name
5 reactions.
The model file names no subsystems; reactions are grouped by the subsystem or pathway that their identifiers have in BiGG, VMH, KEGG or MetaCyc, so a group may be only a fragment of its pathway.

- 4-Hydroxy-2-oxoglutarate <-> Pyruvate + Glyoxylate in the cytosol. 2-dehydro-3-deoxy-phosphogluconate aldolase (EC 4.1.3.16, 4.1.3.42), no gene assigned.
- Glyoxylate + L-Serine <-> Glycine + Hydroxypyruvate in the cytosol. serine-glyoxilate aminotransferase (EC 2.6.1.45), no gene assigned.
- O2 + H2O + Glyoxylate <-> H+ + Hydrogen peroxide + Oxalate in the cytosol. glyoxylate dehydrogenase (EC 1.2.3.5), no gene assigned.
- O2 + Glycolate -> Hydrogen peroxide + Glyoxylate in the cytosol. Glycolate oxidase (EC 1.1.3.15), no gene assigned.
- 2 Ferricytochrome c6 [periplasm] + Formate [cytosol] -> H+ [cytosol] + CO2 [cytosol] + 2 Ferrocytochrome c6 [periplasm]. Formate Dehydrogenase (ferrocytochrome c6) (periplasm), no gene assigned.